BiGGr 562_33453: genome-scale metabolic model of Escherichia coli (genome 562.33453)
A strain model in the BiGGr repository.

The model has 2733 reactions, 1947 metabolites and 1443 genes. Metabolites by compartment: cytosol 1138, periplasm 467, extracellular space 342.
The model file names no subsystems; reactions are grouped by the subsystem or pathway that their identifiers have in BiGG, VMH, KEGG or MetaCyc, so a group may be only a fragment of its pathway.

Subsystems (reactions, genes):
- Reactions with no subsystem: 580, 249
- Exchange and demand reactions: 337, 0
- Transport, Inner Membrane: 301, 253
- Transport, Outer Membrane Porin: 268, 9
- Alternate Carbon Metabolism: 208, 180
- Cofactor and Prosthetic Group Biosynthesis: 145, 132
- Transport: 132, 107
- Nucleotide Salvage Pathway: 128, 81
- Inorganic Ion Transport and Metabolism: 68, 68
- Cell Envelope Biosynthesis: 54, 40
- Oxidative Phosphorylation: 49, 94
- Glycerophospholipid metabolism: 39, 11
- Transport, Outer Membrane: 39, 21
- Arginine and proline metabolism: 38, 38
- Membrane Lipid Metabolism: 29, 10
- Purine and Pyrimidine Biosynthesis: 26, 21
- Tyrosine, Tryptophan, and Phenylalanine Metabolism: 24, 24
- Lipopolysaccharide Biosynthesis / Recycling: 22, 23
- Threonine and Lysine Metabolism: 19, 24
- Glycolysis / Gluconeogenesis: 18, 31
- Glycine and Serine Metabolism: 18, 20
- Valine, leucine, and isoleucine metabolism: 16, 15
- Nitrogen metabolism: 14, 10
- Methionine Metabolism: 14, 9
- Citric Acid Cycle: 12, 21
- Cysteine Metabolism: 12, 20
- Pentose phosphate pathway: 12, 14
- Nucleotide Metabolism: 9, 9
- Pyruvate metabolism: 9, 23
- Methylglyoxal Metabolism: 9, 12
- Alanine and Aspartate Metabolism: 8, 12
- Histidine metabolism: 8, 9
- Metabolite Repair: 8, 2
- Anaplerotic Reactions: 7, 10
- Folate Metabolism: 7, 8
- Cofactor and Prosthetic Group Metabolism: 5, 7
- Glyoxylate Metabolism: 5, 4
- Murein Recycling: 5, 5
- Glutamate metabolism: 4, 6
- Purine metabolism: 3, 2
- Amino Acid Metabolism: 2, 2
- Carbohydrates and related molecules: 2, 4
- Alternate Carbon: 2, 1
- Inorganic polyphosphates metabolism: 1, 3
- Vitamins & Cofactor Biosynthesis: 1, 1
- Nicotinate and nicotinamide metabolism: 1, 2
- Cell Wall/Membrane/Envelope Metabolism: 1, 1
- Folate biosynthesis: 1, 1
- Nucleotides and nucleic acids: 1, 0
- Carbohydrate Metabolism: 1, 1
- Pyrimidine metabolism: 1, 2
- Glycine, serine and threonine metabolism: 1, 1
- Alternate Carbon and Nitrogen source, Amines and Polyamines Metabolism: 1, 1
- Galactose metabolism: 1, 1
- Amino acids and related molecules: 1, 1
- ROS Detoxification: 1, 2
- Other Amino Acid Metabolism: 1, 1
- Biomass and maintenance functions: 1, 0
- Glutathione metabolism: 1, 1
- Vitamin B6 metabolism: 1, 1
- Benzoate degradation: 1, 1

Biomass reaction Biomass reaction: 0.000223 (6R)-10-formyltetrahydrofolate(2-) [cytosol] + 2.6e-05 di-mu-sulfido-diiron(2+) [cytosol] + 0.000223 3-(all-trans-octaprenyl)benzene-1,2-diol [cytosol] + 0.00026 tetra-mu3-sulfido-tetrairon(2+) [cytosol] + 0.513689 L-alanine [cytosol] + 0.000223 (S)-S-adenosyl-L-methionine [cytosol] + 0.295792 L-argininium(1+) [cytosol] + 0.241055 L-asparagine [cytosol] + 0.241055 L-aspartate(1-) [cytosol] + 75.5522 ATP(4-) [cytosol] + 2e-06 biotinate [cytosol] + 0.005205 calcium(2+) [cytosol] + 0.005205 chloride [cytosol] + 0.000576 coenzyme A(4-) [cytosol] + 2.5e-05 cobalt(2+) [cytosol] + 0.133508 CTP(4-) [cytosol] + 0.000709 copper(2+) [cytosol] + 0.09158 L-cysteine zwitterion [cytosol] + 0.026166 dATP(4-) [cytosol] + 0.027017 dCTP(4-) [cytosol] + 0.027017 dGTP(4-) [cytosol] + 0.026166 dTTP(4-) [cytosol] + 0.000223 Flavin adenine dinucleotide oxidized [cytosol] + 0.006715 iron(2+) [cytosol] + 0.007808 iron(3+) [cytosol] + 0.26316 L-glutamine [cytosol] + 0.26316 L-glutamate(1-) [cytosol] + 0.612638 glycine [cytosol] + 0.215096 GTP(4-) [cytosol] + 70.0288 water [cytosol] + 0.094738 L-histidine zwitterion [cytosol] + 0.290529 L-isoleucine zwitterion [cytosol] + 0.195193 potassium(1+) [cytosol] + 0.019456 (KDO)2-lipid IVA(6-) [extracellular space] + 0.450531 L-leucine zwitterion [cytosol] + 0.343161 L-lysinium(1+) [cytosol] + 0.153686 L-methionine [cytosol] + 0.008675 magnesium(2+) [cytosol] + 0.000223 (6R)-5,10-methylenetetrahydrofolate(2-) [cytosol] + 0.000691 manganese(2+) [cytosol] + 7e-06 molybdate [cytosol] + 0.013894 Two disacharide linked murein units, pentapeptide crosslinked tetrapeptide (A2pm->D-ala) (middle of chain) [periplasm] + 0.001831 NAD(1-) [cytosol] + 0.000447 NADP(3-) [cytosol] + 0.013013 ammonium [cytosol] + 0.000323 nickel(2+) [cytosol] + 0.063814 1,2-dihexadecanoyl-sn-glycero-3-phosphoethanolamine zwitterion [periplasm] + 0.075214 Phosphatidylethanolamine (dihexadec-9enoyl, n-C16:1) [periplasm] + 0.185265 L-phenylalanine zwitterion [cytosol] + 0.000223 ferroheme b(2-) [cytosol] + 0.221055 L-proline [cytosol] + 0.000223 pyridoxal 5'-phosphate(2-) [cytosol] + 0.000223 riboflavin [cytosol] + 0.215792 L-serine [cytosol] + 0.000223 siroheme(8-) [cytosol] + 0.004338 sulfate [cytosol] + 9.8e-05 succinyl-CoA(5-) [cytosol] + 0.000223 (6S)-5,6,7,8-tetrahydrofolate(2-) [cytosol] + 0.000223 thiamine(1+) diphosphate(3-) [cytosol] + 0.253687 L-threonine zwitterion [cytosol] + 0.056843 L-tryptophan zwitterion [cytosol] + 0.137896 L-tyrosine [cytosol] + 5.5e-05 ditrans,polycis-undecaprenyl diphosphate(3-) [cytosol] + 0.144104 UTP(4-) [cytosol] + 0.423162 L-valine zwitterion [cytosol] + 0.000341 zinc(2+) [cytosol] => 75.3772 ADP(3-) [cytosol] + 75.3772 hydron [cytosol] + 75.3732 hydrogenphosphate [cytosol] + 0.773903 diphosphate(3-) [cytosol]

Biomass reaction Biomass reaction: 0.000223 (6R)-10-formyltetrahydrofolate(2-) [cytosol] + 0.000223 2-demethylmenaquinol-8 [cytosol] + 2.5e-05 di-mu-sulfido-diiron(2+) [cytosol] + 0.000248 tetra-mu3-sulfido-tetrairon(2+) [cytosol] + 0.000223 5-Methyltetrahydrofolate [cytosol] + 0.000279 acetyl-CoA(4-) [cytosol] + 0.000223 cobamamide [cytosol] + 0.499149 L-alanine [cytosol] + 0.000223 (S)-S-adenosyl-L-methionine [cytosol] + 0.28742 L-argininium(1+) [cytosol] + 0.234232 L-asparagine [cytosol] + 0.234232 L-aspartate(1-) [cytosol] + 75.5522 ATP(4-) [cytosol] + 2e-06 biotinate [cytosol] + 0.004952 calcium(2+) [cytosol] + 0.000223 chorismate(2-) [cytosol] + 0.004952 chloride [cytosol] + 0.002944 Cardiolipin (tetrahexadecanoyl, n-C16:0) [periplasm] + 0.00229 Cardiolipin (tetrahexadec-9-enoyl, n-C16:1) [periplasm] + 0.00118 Cardiolipin (tetraoctadec-11-enoyl, n-C18:1) [periplasm] + 0.000168 coenzyme A(4-) [cytosol] + 2.4e-05 cobalt(2+) [cytosol] + 0.008151 Core oligosaccharide lipid A [extracellular space] + 0.129799 CTP(4-) [cytosol] + 0.000674 copper(2+) [cytosol] + 0.088988 L-cysteine zwitterion [cytosol] + 0.024805 dATP(4-) [cytosol] + 0.025612 dCTP(4-) [cytosol] + 0.025612 dGTP(4-) [cytosol] + 0.024805 dTTP(4-) [cytosol] + 0.000223 enterobactin [cytosol] + 0.000223 Flavin adenine dinucleotide oxidized [cytosol] + 0.006388 iron(2+) [cytosol] + 0.007428 iron(3+) [cytosol] + 0.255712 L-glutamine [cytosol] + 0.255712 L-glutamate(1-) [cytosol] + 0.595297 glycine [cytosol] + 0.154187 Glycogen [cytosol] + 0.000223 glutathionate(1-) [cytosol] + 0.209121 GTP(4-) [cytosol] + 70.0288 water [cytosol] + 0.000223 ferroheme o(2-) [cytosol] + 0.092056 L-histidine zwitterion [cytosol] + 0.282306 L-isoleucine zwitterion [cytosol] + 0.18569 potassium(1+) [cytosol] + 0.437778 L-leucine zwitterion [cytosol] + 3e-06 Lipoate (protein bound) [cytosol] + 0.333448 L-lysinium(1+) [cytosol] + 3.1e-05 malonyl-CoA(5-) [cytosol] + 0.149336 L-methionine [cytosol] + 0.008253 magnesium(2+) [cytosol] + 0.000223 (6R)-5,10-methylenetetrahydrofolate(2-) [cytosol] + 0.000658 manganese(2+) [cytosol] + 7e-06 molybdate [cytosol] + 7e-06 Molybdopterin cytosine dinucleotide [cytosol] + 7e-06 Molybdopterin guanine dinucleotide [cytosol] + 0.000223 menaquinol-8 [cytosol] + 0.001345 Two linked disacharide tripeptide murein units (uncrosslinked, middle of chain) [periplasm] + 0.000605 Two disacharide linked murein units, tripeptide crosslinked tetrapeptide (A2pm->D-ala) (middle of chain) [periplasm] + 0.005381 Two linked disacharide tetrapeptide murein units (uncrosslinked, middle of chain) [periplasm] + 0.005448 Two disacharide linked murein units, tetrapeptide corsslinked tetrapeptide (A2pm->D-ala) (middle of chain) [periplasm] + 0.000673 Three disacharide linked murein units (tetrapeptide crosslinked tetrapeptide (A2pm->D-ala) & tetrapeptide corsslinked tetrapeptide (A2pm->D-ala)) (middle of chain) [periplasm] + 0.001787 NAD(1-) [cytosol] + 4.5e-05 NADH(2-) [cytosol] + 0.000112 NADP(3-) [cytosol] + 0.000335 NADPH(4-) [cytosol] + 0.012379 ammonium [cytosol] + 0.000307 nickel(2+) [cytosol] + 0.044164 1,2-dihexadecanoyl-sn-glycero-3-phosphoethanolamine zwitterion [periplasm] + 0.03435 Phosphatidylethanolamine (dihexadec-9enoyl, n-C16:1) [periplasm] + 0.017704 Phosphatidylethanolamine (dioctadec-11-enoyl, n-C18:1) [periplasm] + 0.010599 Phosphatidylglycerol (dihexadecanoyl, n-C16:0) [periplasm] + 0.008244 Phosphatidylglycerol (dihexadec-9-enoyl, n-C16:1) [periplasm] + 0.004249 Phosphatidylglycerol (dioctadec-11-enoyl, n-C18:1) [periplasm] + 0.180021 L-phenylalanine zwitterion [cytosol] + 0.000223 ferroheme b(2-) [cytosol] + 0.214798 L-proline [cytosol] + 0.03327 1,4-butanediammonium [cytosol] + 0.000223 pyridoxal 5'-phosphate(2-) [cytosol] + 0.000223 ubiquinol-8 [cytosol] + 0.000223 riboflavin [cytosol] + 0.209684 L-serine [cytosol] + 0.000223 siroheme(8-) [cytosol] + 0.004126 sulfate [cytosol] + 0.006744 spermidine(3+) [cytosol] + 9.8e-05 succinyl-CoA(5-) [cytosol] + 0.000223 (6S)-5,6,7,8-tetrahydrofolate(2-) [cytosol] + 0.000223 thiamine(1+) diphosphate(3-) [cytosol] + 0.246506 L-threonine zwitterion [cytosol] + 0.055234 L-tryptophan zwitterion [cytosol] + 0.133993 L-tyrosine [cytosol] + 5.5e-05 ditrans,polycis-undecaprenyl diphosphate(3-) [cytosol] + 0.140101 UTP(4-) [cytosol] + 0.411184 L-valine zwitterion [cytosol] + 0.000324 zinc(2+) [cytosol] => 75.3772 ADP(3-) [cytosol] + 75.3772 hydron [cytosol] + 75.3732 hydrogenphosphate [cytosol] + 0.749831 diphosphate(3-) [cytosol]